# Limonene and pinene degradation - Amycolatopsis sp. AA4
KEGG pathway amyc00903
Organism: Amycolatopsis sp. AA4 (Prokaryotes > Bacteria > Actinomycetota > Amycolatopsis)
Derived from the reference map by orthology, which does not show that the pathway is active here.
Class: Metabolism > Metabolism of terpenoids and polyketides

Reactions
  (3S,6R)-6-Isopropenyl-3-methyl-2-oxo-oxepanone => (5R)-6-Hydroxy-5-isopropenyl-2-methylhexanoate. (3S,6R)-6-Isopropenyl-3-methyl-2-oxo-oxepanone + H2O <=> (5R)-6-Hydroxy-5-isopropenyl-2-methylhexanoate (R06391, EC 3.1.1.83). Catalysed by epsilon-lactone hydrolase: CU254_10605, CU254_15790.
  (4R,7R)-4-Isopropenyl-7-methyl-2-oxo-oxepanone => (3R)-6-Hydroxy-3-isopropenyl-heptanoate. (4R,7R)-4-Isopropenyl-7-methyl-2-oxo-oxepanone + H2O <=> (3R)-6-Hydroxy-3-isopropenyl-heptanoate (R06390, EC 3.1.1.83). Catalysed by epsilon-lactone hydrolase: CU254_10605, CU254_15790.
  Perillyl aldehyde => Perillic acid. Perillyl aldehyde + H2O + NAD+ <=> Perillic acid + NADH + H+ (R06366, EC 1.2.1.3). Catalysed by aldehyde dehydrogenase (NAD+): CU254_02975, CU254_22060.
  (3S,6S)-6-Isopropenyl-3-methyl-2-oxo-oxepanone => (5S)-6-Hydroxy-5-isopropenyl-2-methylhexanoate. (3S,6S)-6-Isopropenyl-3-methyl-2-oxo-oxepanone + H2O <=> (5S)-6-Hydroxy-5-isopropenyl-2-methylhexanoate (R06393, EC 3.1.1.83). Catalysed by epsilon-lactone hydrolase: CU254_10605, CU254_15790.
  (4S,7R)-4-Isopropenyl-7-methyl-2-oxo-oxepanone => (3S)-6-Hydroxy-3-isopropenyl-heptanoate. (4S,7R)-4-Isopropenyl-7-methyl-2-oxo-oxepanone + H2O <=> (3S)-6-Hydroxy-3-isopropenyl-heptanoate (R06392, EC 3.1.1.83). Catalysed by epsilon-lactone hydrolase: CU254_10605, CU254_15790.
